Pathway: Riboflavin metabolism - Chlamydia trachomatis D/SotonD1
KEGG pathway ctrd00740
Organism: Chlamydia trachomatis D/SotonD1 (Prokaryotes > Bacteria > Chlamydiota > Chlamydia)
Derived from the reference map by orthology, which does not show that the pathway is active here.
Only part of this genome's gene assignments is listed here.
Class: Metabolism > Metabolism of cofactors and vitamins

Riboflavin biosynthesis, plants and bacteria, GTP => riboflavin/FMN/FAD (module M00125, partly present):
Step 1: GTP => 2,5-Diamino-6-(5-phospho-D-ribosylamino)pyrimidin-4(3H)-one. GTP + 4 H2O <=> Formate + 2,5-Diamino-6-(5-phospho-D-ribosylamino)pyrimidin-4(3H)-one + 2 Orthophosphate (R00425, EC 3.5.4.25). Catalysed by 3,4-dihydroxy 2-butanone 4-phosphate synthase / GTP cyclohydrolase II: SOTOND1_00778.
Step 2: 2,5-Diamino-6-(5-phospho-D-ribosylamino)pyrimidin-4(3H)-one => 5-Amino-6-(5'-phosphoribosylamino)uracil. 2,5-Diamino-6-(5-phospho-D-ribosylamino)pyrimidin-4(3H)-one + H2O <=> 5-Amino-6-(5'-phosphoribosylamino)uracil + Ammonia (R03459, EC 3.5.4.26). Catalysed by diaminohydroxyphosphoribosylaminopyrimidine deaminase / 5-amino-6-(5-phosphoribosylamino)uracil reductase: SOTOND1_00777.
Step 3: 5-Amino-6-(5'-phosphoribosylamino)uracil => 5-Amino-6-(5'-phospho-D-ribitylamino)uracil. 5-Amino-6-(5'-phospho-D-ribitylamino)uracil + NADP+ <=> 5-Amino-6-(5'-phosphoribosylamino)uracil + NADPH + H+ (R03458, EC 1.1.1.193). Catalysed by diaminohydroxyphosphoribosylaminopyrimidine deaminase / 5-amino-6-(5-phosphoribosylamino)uracil reductase: SOTOND1_00777.
Step 4: 5-Amino-6-(5'-phospho-D-ribitylamino)uracil => 5-Amino-6-(1-D-ribitylamino)uracil. Reaction R07280.
Step 5: New starting compound: D-Ribulose 5-phosphate => L-3,4-Dihydroxybutan-2-one 4-phosphate. D-Ribulose 5-phosphate <=> L-3,4-Dihydroxybutan-2-one 4-phosphate + Formate (R07281, EC 4.1.99.12). Catalysed by 3,4-dihydroxy 2-butanone 4-phosphate synthase / GTP cyclohydrolase II: SOTOND1_00778.
Step 6: 5-Amino-6-(1-D-ribitylamino)uracil + L-3,4-Dihydroxybutan-2-one 4-phosphate => 6,7-Dimethyl-8-(D-ribityl)lumazine. 5-Amino-6-(1-D-ribitylamino)uracil + L-3,4-Dihydroxybutan-2-one 4-phosphate <=> 6,7-Dimethyl-8-(D-ribityl)lumazine + 2 H2O + Orthophosphate (R04457, EC 2.5.1.78). Catalysed by 6,7-dimethyl-8-ribityllumazine synthase: SOTOND1_00779.
Step 7: 6,7-Dimethyl-8-(D-ribityl)lumazine => Riboflavin. 2 6,7-Dimethyl-8-(D-ribityl)lumazine <=> Riboflavin + 5-Amino-6-(1-D-ribitylamino)uracil (R00066, EC 2.5.1.9). Catalysed by riboflavin synthase: SOTOND1_00427.
Step 8: Riboflavin => FMN. ATP + Riboflavin <=> ADP + FMN (R00549, EC 2.7.1.26). Catalysed by riboflavin kinase / FMN adenylyltransferase: SOTOND1_00095.
Step 9: FMN => FAD. ATP + FMN <=> Diphosphate + FAD (R00161, EC 2.7.7.2). Catalysed by riboflavin kinase / FMN adenylyltransferase: SOTOND1_00095.

Further reactions:
Dimethylallyl phosphate + Reduced FMN => Prenylated FMNH2. Dimethylallyl phosphate + Reduced FMN <=> Prenylated FMNH2 + Orthophosphate (R11225, EC 2.5.1.129). Catalysed by flavin prenyltransferase: SOTOND1_00228.
